Glycolysis/gluconeogenesis in Clostridioides difficile QCD 97b34
Subsystem of AGORA2 Clostridioides difficile QCD 97b34, a genome-scale metabolic model of Clostridioides difficile QCD 97b34, version 2.01. It holds 40 reactions and 75 genes.

1. 6-phospho-beta-glucosidase (6PHBG), EC 3.2.1.86
   H2O + Salicin 6-phosphate => 2-(Hydroxymethyl)phenol + D-Glucose 6-phosphate  (cytosol)
   Genes: WP_009888622.1 or QAD_RS0204485 or WP_009891206.1 or WP_009891485.1 or WP_009893830.1 or WP_009893800.1 or WP_011861180.1 or QAD_RS0202395 or QAD_RS0215750 or WP_009888214.1 or QAD_RS0215630 or QAD_RS0215450 or QAD_RS0214745 or WP_009891395.1 or QAD_RS0215720 or QAD_RS0215530
   MetaNetX MNXR68225

2. alpha-D-Glucose 6-phosphate ketol-isomerase (G6PI), EC 5.3.1.9
   D-Glucose 6-phosphate <=> beta-D-glucose 6-phosphate  (cytosol)
   Genes: QAD_RS0216720 or WP_003435635.1
   MetaNetX MNXR69084

3. beta-D-Glucose 6-phosphate ketol-isomerase (G6PI3), EC 5.3.1.9
   beta-D-glucose 6-phosphate <=> D-Fructose 6-phosphate  (cytosol)
   Genes: WP_003435635.1 or QAD_RS0216720
   MetaNetX MNXR82946

4. Phosphofructokinase (PFK), EC 2.7.1.11
   ATP + D-Fructose 6-phosphate => ADP + D-Fructose 1,6-bisphosphate + H+  (cytosol)
   Genes: 479833.4.2980_22.peg
   MetaNetX MNXR102507

5. Fructose-Bisphosphate Aldolase (FBA), EC 4.1.2.13
   D-Fructose 1,6-bisphosphate <=> Dihydroxyacetone phosphate + Glyceraldehyde 3-phosphate  (cytosol)
   Genes: 479833.4.3034_5.peg or 479833.4.3594_5.peg
   Rhea 14732; KEGG R01068; MetaNetX MNXR99459

6. Triose-Phosphate Isomerase (TPI), EC 5.3.1.1
   Dihydroxyacetone phosphate <=> Glyceraldehyde 3-phosphate  (cytosol)
   Genes: 479833.4.2780_45.peg
   KEGG R01015; MetaNetX MNXR104918

7. glyceraldehyde-3-phosphate dehydrogenase (NADP+) irreversible (D_GLY3PRi)
   Glyceraldehyde 3-phosphate + H2O + NADP+ => 3-Phospho-D-glycerate + 2 H+ + NADPH  (cytosol)
   Genes: QAD_RS0203245

8. Phosphoglycerate Kinase (PGK), EC 2.7.2.3
   3-Phospho-D-glycerate + ATP <=> 3-Phospho-D-glyceroyl phosphate + ADP  (cytosol)
   Genes: 479833.4.2781_30.peg
   Rhea 14804; KEGG R01512; MetaNetX MNXR102538

9. Diphosphoglyceromutase (DPGM), EC 5.4.2.4
   3-Phospho-D-glyceroyl phosphate <=> 2,3-bisphosphonato-D-glycerate(5-) + H+  (cytosol)
   Genes: QAD_RS0208325 or QAD_RS0214190
   MetaNetX MNXR97765

10. Glyceraldehyde-3-Phosphate Dehydrogenase (GAPD), EC 1.2.1.12, 1.2.1.59
   Glyceraldehyde 3-phosphate + NAD+ + phosphate <=> 3-Phospho-D-glyceroyl phosphate + H+ + NADH  (cytosol)
   Rhea 10303; KEGG R01061; MetaNetX MNXR100040

11. D-Glyceraldehyde-3-phosphate:NADP+ oxidoreductase(phosphorylating) (GAPD_NADP), EC 1.2.1.13, 1.2.1.59
   Glyceraldehyde 3-phosphate + NADP+ + phosphate <=> 3-Phospho-D-glyceroyl phosphate + H+ + NADPH  (cytosol)
   Genes: 479833.4.136_12.peg
   MetaNetX MNXR50925

12. Phosphoglycerate Mutase (PGM), EC 5.4.2.1, 5.4.2.11, 5.4.2.12
   D-Glycerate 2-phosphate <=> 3-Phospho-D-glycerate  (cytosol)
   Genes: 479833.4.1433_33.peg or 479833.4.2779_34.peg
   Rhea 15904; KEGG R01518; MetaNetX MNXR102547

13. Fructose-Bisphosphatase (FBP), EC 3.1.3.11
   D-Fructose 1,6-bisphosphate + H2O => D-Fructose 6-phosphate + phosphate  (cytosol)
   Genes: 479833.4.712_9.peg
   MetaNetX MNXR99465

14. Pyrophosphate--fructose 6-phosphate 1-phosphotransferase, beta subunit (EC 2.7.1.90) (PFK(ppi))
   D-Fructose 6-phosphate + Diphosphate => D-Fructose 1,6-bisphosphate + H+ + phosphate  (cytosol)
   Genes: 479833.4.2640_26.peg
   MetaNetX MNXR83628

15. Glucose-6-Phosphate Isomerase (PGI), EC 5.3.1.9
   D-Glucose 6-phosphate <=> D-Fructose 6-phosphate  (cytosol)
   Genes: 479833.4.2902_27.peg
   MetaNetX MNXR102535

16. phosphoglucomutase (PGMT2), EC 5.4.2.2
   beta D-Glucose 1-phosphate <=> beta-D-glucose 6-phosphate  (cytosol)
   Genes: (WP_009891494.1 or QAD_RS0215740 or QAD_RS0211255 or pgmB [WP_003433900.1]) or (WP_009891494.1 or QAD_RS0211255 or QAD_RS0215740 or pgmB [WP_003433900.1])
   MetaNetX MNXR6562

17. Phosphoglucomutase (PGMT), EC 5.4.2.2, 5.4.2.5, 5.4.2.8
   D-Glucose 1-phosphate <=> D-Glucose 6-phosphate  (cytosol)
   Genes: (WP_009893157.1 or WP_009891039.1 or WP_009890519.1) or (pgmB [WP_003433900.1] or QAD_RS0215740 or QAD_RS0211255 or WP_009891494.1)
   KEGG R08639; MetaNetX MNXR102548

18. Salicin 6 phosphate glucohydrolase (6PHBG2), EC 3.2.1.86
   H2O + Salicin 6-phosphate => 2-(Hydroxymethyl)phenol + beta-D-glucose 6-phosphate  (cytosol)
   Genes: (QAD_RS0215750 or WP_009888214.1 or QAD_RS0215630 or QAD_RS0215450 or QAD_RS0215530 or WP_009891395.1 or QAD_RS0215720 or QAD_RS0214745 or WP_009891206.1 or QAD_RS0204485 or WP_009891485.1 or WP_009888622.1 or WP_011861180.1 or WP_009893800.1 or WP_009893830.1 or QAD_RS0202395) or (WP_009888214.1 or QAD_RS0215630 or QAD_RS0215750 or QAD_RS0215450 or WP_009891395.1 or QAD_RS0215530 or QAD_RS0215720 or QAD_RS0214745 or WP_011861180.1 or WP_009893800.1 or WP_009893830.1 or WP_009891206.1 or QAD_RS0204485 or WP_009891485.1 or WP_009888622.1 or QAD_RS0202395)
   MetaNetX MNXR54928

19. Arbutin 6-phosphate glucohydrolase (AB6PGH), EC 3.2.1.86
   Arbutin 6-phosphate + H2O => D-Glucose 6-phosphate + Hydroquinone  (cytosol)
   Genes: QAD_RS0215750 or QAD_RS0215630 or WP_009888214.1 or QAD_RS0215720 or WP_009891395.1 or QAD_RS0215530 or QAD_RS0214745 or QAD_RS0215450 or WP_009888622.1 or WP_009891485.1 or QAD_RS0204485 or WP_009891206.1 or WP_009893800.1 or WP_009893830.1 or WP_011861180.1 or QAD_RS0202395
   MetaNetX MNXR80352

20. Arbutin 6-phosphate glucohydrolase (AB6PGH2), EC 3.2.1.86
   Arbutin 6-phosphate + H2O => beta-D-glucose 6-phosphate + Hydroquinone  (cytosol)
   Genes: (WP_009893830.1 or WP_009893800.1 or WP_011861180.1 or WP_009888622.1 or WP_009891485.1 or WP_009891206.1 or QAD_RS0204485 or QAD_RS0202395 or QAD_RS0215630 or WP_009888214.1 or QAD_RS0215750 or WP_009891395.1 or QAD_RS0215530 or QAD_RS0215720 or QAD_RS0214745 or QAD_RS0215450) or (QAD_RS0202395 or WP_009893800.1 or WP_009893830.1 or WP_011861180.1 or WP_009888622.1 or QAD_RS0204485 or WP_009891206.1 or WP_009891485.1 or QAD_RS0215450 or WP_009891395.1 or QAD_RS0214745 or QAD_RS0215720 or QAD_RS0215530 or WP_009888214.1 or QAD_RS0215630 or QAD_RS0215750)
   MetaNetX MNXR79708

21. alpha-D-Hexose 1-phosphate 1,6-phosphomutase (AHPPM)
   alpha-D-Hexose 1-phosphate <=> alpha-D-Hexose 6-phosphate  (cytosol)
   Genes: pgmB [WP_003433900.1] or QAD_RS0215740 or QAD_RS0211255 or WP_009891494.1

22. alcohol dehydrogenase (ethanol) (ALCD2x), EC 1.1.1.1, 1.1.1.71
   Ethanol + NAD+ <=> Acetaldehyde + H+ + NADH  (cytosol)
   Genes: (QAD_RS0215575 or QAD_RS0211935 or WP_003440005.1 or WP_009888114.1 or QAD_RS0215060 or QAD_RS0202290 or WP_009893327.1 or QAD_RS0214855) or (WP_009893327.1 or QAD_RS0214855 or QAD_RS0202290 or WP_003440005.1 or QAD_RS0211935 or QAD_RS0215575 or QAD_RS0215060 or WP_009888114.1)
   Rhea 25293; KEGG R00754; MetaNetX MNXR95725

23. Aldehyde Dehydrogenase (Acetaldehyde, NAD) (ALDD2x), EC 1.2.1.3, 1.2.1.5
   Acetaldehyde + H2O + NAD+ => Acetate + 2 H+ + NADH  (cytosol)
   Genes: QAD_RS0211345 or WP_009893523.1
   Rhea 25297; KEGG R00710; MetaNetX MNXR95749

24. Acetyl Coenzyme A Synthetase (ACS), EC 6.2.1.1
   Acetate + ATP + CoA => Acetyl-CoA + AMP + Diphosphate  (cytosol)
   Rhea 23179; KEGG R00235; MetaNetX MNXR95413

25. pyruvate dehydrogenase (dihydrolipoamide) reversible (PDHbr), EC 2.3.1.12
   S-Acetyldihydrolipoamide + CoA <=> Acetyl-CoA + dihydrolipoamide  (cytosol)
   Genes: QAD_RS0200665
   MetaNetX MNXR55828

26. pyruvate dehydrogenase (dihydrolipoamide dehydrogenase) (PDHc), EC 1.8.1.4
   dihydrolipoamide + NAD+ => H+ + lipoamide + NADH  (cytosol)
   Genes: QAD_RS0204010 or QAD_RS0200670 or QAD_RS0215075
   MetaNetX MNXR55548

27. pyruvate dehydrogenase (lipoamide) (PDHa), EC 1.2.4.1
   H+ + lipoamide + Pyruvate => S-Acetyldihydrolipoamide + CO2  (cytosol)

28. 6-phospho-beta-glucosidase (BGLA1), EC 3.2.1.86
   6-Phospho-beta-D-glucosyl-(1,4)-D-glucose + H2O => D-Glucose 6-phosphate + D-glucose  (cytosol)
   Genes: (QAD_RS0214745 or WP_009891395.1 or QAD_RS0215720 or QAD_RS0215530 or QAD_RS0215450 or QAD_RS0215750 or QAD_RS0215630 or WP_009888214.1 or QAD_RS0202395 or WP_009891485.1 or WP_009891206.1 or QAD_RS0204485 or WP_009888622.1 or WP_011861180.1 or WP_009893800.1 or WP_009893830.1) or (QAD_RS0202395 or WP_009893800.1 or WP_009893830.1 or WP_011861180.1 or WP_009888622.1 or WP_009891206.1 or QAD_RS0204485 or WP_009891485.1 or QAD_RS0215450 or QAD_RS0215720 or WP_009891395.1 or QAD_RS0215530 or QAD_RS0214745 or WP_009888214.1 or QAD_RS0215630 or QAD_RS0215750)
   MetaNetX MNXR93692

29. aldose 1-epimerase (glucose), reversible (GALM1r), EC 5.1.3.3
   beta D-glucose <=> D-glucose  (cytosol)
   Genes: WP_009891987.1
   MetaNetX MNXR93728

30. Hexokinase (D-Glucose:ATP) (HEX1), EC 2.7.1.1, 2.7.1.2
   ATP + D-glucose => ADP + D-Glucose 6-phosphate + H+  (cytosol)
   Genes: WP_009890668.1
   Rhea 17828; KEGG R00299; MetaNetX MNXR100612

31. Enolase (ENO), EC 4.2.1.11
   D-Glycerate 2-phosphate <=> H2O + Phosphoenolpyruvate  (cytosol)
   Genes: 479833.4.2778_3.peg
   Rhea 10167; KEGG R00658; MetaNetX MNXR97932

32. Pyruvate Kinase (PYK), EC 2.7.1.40
   ADP + H+ + Phosphoenolpyruvate => ATP + Pyruvate  (cytosol)
   Genes: 479833.4.2979_36.peg
   Rhea 18160; KEGG R00200; MetaNetX MNXR103371

33. L-Lactate Dehydrogenase (LDH_L), EC 1.1.1.27
   L-lactate + NAD+ <=> H+ + NADH + Pyruvate  (cytosol)
   Genes: (WP_009890325.1 or QAD_RS0211120) or (QAD_RS0211120 or WP_009890325.1)
   Rhea 23447; KEGG R00703; MetaNetX MNXR101040

34. Pyruvate,phosphate dikinase. (PPDK), EC 2.7.9.1
   ATP + phosphate + Pyruvate => AMP + H+ + Phosphoenolpyruvate + Diphosphate  (cytosol)
   Genes: QAD_RS0212315 or WP_009888372.1 or ppdK [WP_009890612.1]
   MetaNetX MNXR4389

35. phosphoenolpyruvate synthase (PPS), EC 2.7.9.2
   ATP + H2O + Pyruvate => AMP + 2 H+ + Phosphoenolpyruvate + phosphate  (cytosol)
   Genes: QAD_RS0203255
   MetaNetX MNXR4414

36. fructose-1-phosphate kinase (FRUK), EC 2.7.1.56
   ATP + D-Fructose 1-phosphate => ADP + D-Fructose 1,6-bisphosphate + H+  (cytosol)
   Genes: QAD_RS0217385 and (WP_009892007.1 or WP_009890461.1 or QAD_RS0211625 or KNZ77_RS15205 [WP_009891391.1])
   MetaNetX MNXR2301

37. glucose-1-phosphate adenylyltransferase (GLGC), EC 2.7.7.27
   ATP + D-Glucose 1-phosphate + H+ => ADP alpha-D-glucoside(2-) + Diphosphate  (cytosol)
   Genes: (WP_004453566.1 or QAD_RS0204805 or WP_009892825.1) and QAD_RS0204810
   MetaNetX MNXR33815

38. ATPD-glucose 6-phosphotransferase (HEXb), EC 2.7.1.1
   ATP + beta D-glucose => ADP + beta-D-glucose 6-phosphate + H+  (cytosol)
   Genes: WP_009890668.1
   MetaNetX MNXR5673

39. Phosphofructokinase (PFK_2), EC 2.7.1.11
   ATP + D-Tagatose 6-phosphate => ADP + H+ + D-Tagatose 1,6-biphosphate  (cytosol)
   Genes: (QAD_RS0217385 and (KNZ77_RS15205 [WP_009891391.1] or QAD_RS0211625 or WP_009890461.1 or WP_009892007.1)) or (WP_009891452.1 or QAD_RS0217095) or WP_032506766.1
   MetaNetX MNXR4173

40. D-Glyceraldehyde:NAD+ Oxidoreductase Ec:1.2.1.3 (r0392)
   D-Glyceraldehyde + H2O + NAD+ <=> D-glycerate + 2 H+ + NADH  (cytosol)
   Genes: QAD_RS0211345 or WP_009893523.1
   MetaNetX MNXR2740